Arginine and proline metabolism in Shigella dysenteriae Sd197
Subsystem of No description (dengxiao01/model_contorl), a genome-scale metabolic model of Shigella dysenteriae Sd197. It holds 15 reactions and 15 genes.
The model file names no subsystems; reactions are grouped by the subsystem or pathway that their identifiers have in BiGG, VMH, KEGG or MetaCyc, so a group may be only a fragment of its pathway.

1. mnxr102137, EC 2.1.3.3, 2.1.3.6
   carbamoyl phosphate + L-ornithine <=> H(+) + L-citrulline + phosphate  (generic compartment 1)
   Genes: argI;SDY_4276

2. mnxr138060, EC 6.3.4.5
   L-aspartate + ATP + L-citrulline <=> diphosphate + N-(L-Arginino)succinate + AMP  (generic compartment 1)
   Genes: argG;SDY_3351

3. mnxr138059, EC 4.3.2.1
   H(+) + fumarate + L-arginine <=> N-(L-Arginino)succinate  (generic compartment 1)
   Genes: argH;SDY_3795

4. mnxr104239, EC 2.6.1.69, 3.5.3.23
   N(2)-succinyl-L-ornithine + CO2 + 2 NH4(+) <=> N(2)-succinyl-L-arginine + 2 H(+) + 2 H2O  (generic compartment 1)
   Genes: astB;SDY_1532

5. mnxr190716, EC 2.3.1.109
   succinyl-CoA + L-arginine <=> N(2)-succinyl-L-arginine + H(+) + CoA  (generic compartment 1)
   Genes: astA;SDY_1530

6. mnxr104362, EC 3.5.1.96
   N-succinyl-L-glutamate + H2O <=> succinate + L-glutamate  (generic compartment 1)
   Genes: astE;SDY_1533

7. mnxr100277, EC 2.7.2.11
   L-glutamyl 5-phosphate + ADP <=> ATP + L-glutamate  (generic compartment 1)
   Genes: proB;SDY_0474

8. mnxr104368, EC 1.2.1.-, 1.2.1.71
   NADH + N-succinyl-L-glutamate + 2 H(+) <=> N-succinyl-L-glutamate 5-semialdehyde + NAD(+) + H2O  (generic compartment 1)
   Genes: astD;SDY_1531

9. mnxr95191, EC 1.2.1.-, 1.2.1.19, 1.2.1.3
   NADH + 4-aminobutanoate + 2 H(+) <=> 4-aminobutanal + NAD(+) + H2O  (generic compartment 1)
   Genes: patD;SDY_1730

10. mnxr190583, EC 4.1.1.19, 4.1.1.50
   (S)-S-adenosyl-L-methionine + H(+) <=> S-adenosyl 3-(methylsulfanyl)propylamine + CO2  (generic compartment 1)
   Genes: speD;SDY_0027

11. mnxr191995, EC 3.2.2.16, 3.2.2.9
   S-methyl-5'-thioadenosine + H2O <=> adenine + 5-(methylsulfanyl)-D-ribose  (generic compartment 1)
   Genes: mtnN;SDY_0175

12. mnxr95256, EC 2.7.2.8
   N-acetyl-L-glutamyl 5-phosphate + ADP <=> ATP + N-acetyl-L-glutamate  (generic compartment 1)
   Genes: argB;SDY_3794

13. mnxr95377, EC 3.5.1.14, 3.5.1.16, 3.5.1.17
   acetate + L-ornithine <=> N(2)-acetyl-L-ornithine + H2O  (generic compartment 1)
   Genes: argE;SDY_3792

14. mnxr95554, EC 3.5.3.1, 3.5.3.11
   urea + putrescine <=> agmatine + H2O  (generic compartment 1)
   Genes: speB;SDY_3139

15. mnxr99896, EC 1.2.1.41
   L-glutamate 5-semialdehyde + NADP(+) + phosphate <=> L-glutamyl 5-phosphate + H(+) + NADPH  (generic compartment 1)
   Genes: proA;SDY_0473